Lysine metabolism in Enhydrobacter aerosaccus ATCC 27094
Subsystem of EMBL GEMs Enhydrobacter aerosaccus ATCC 27094, a genome-scale metabolic model of Enhydrobacter aerosaccus ATCC 27094. It holds 16 reactions and 10 genes.
The model file names no subsystems; reactions are grouped by the subsystem or pathway that their identifiers have in BiGG, VMH, KEGG or MetaCyc, so a group may be only a fragment of its pathway.

1. Lysine oxygenase, EC 1.13.12.2
   L-Lysine + O2 -> CO2 + H+ + H2O + 5-Aminopentanamide  (cytosol)

2. APENTAMAH, EC 3.5.1.30
   H2O + 5-Aminopentanamide -> 5-Aminopentanoate + Ammonia  (cytosol)

3. 5-aminopentanoate:2-oxoglutarate aminotransferase, EC 2.6.1.48
   2-Oxoglutarate + 5-Aminopentanoate <-> L-Glutamate + 5-Oxopentanoate  (cytosol)
   Genes: WP_085935486.1 or WP_085935874.1

4. 2 aminoadipate transaminase, EC 2.6.1.39
   L-Glutamate + 2 Oxoadipate <-> 2-Oxoglutarate + L 2 Aminoadipate  (cytosol)

5. Glutarate-semialdehyde:NAD+ oxidoreductase, EC 1.2.1.20
   H2O + NAD+ + 5-Oxopentanoate -> 2 H+ + NADH + Glutarate  (cytosol)
   Genes: WP_085935572.1 or WP_085937225.1

6. Glutaryl-CoA synthetase, EC 6.2.1.6
   ATP + CoA + Glutarate -> ADP + Phosphate + Glutaryl-CoA  (cytosol)
   Genes: WP_085934044.1

7. Glutaryl-CoA dehydrogenase (citosol), EC 1.3.99.7
   FAD + H+ + Glutaryl-CoA -> Crotonoyl-CoA + CO2 + FADH2  (cytosol)
   Genes: WP_085933133.1

8. Lysine racemase, EC 5.1.1.9
   L-Lysine <-> D-Lysine  (cytosol)

9. D Lysinepyruvate aminotransferase
   Pyruvate + D-Lysine <-> D-Alanine + 6-Amino-2-oxohexanoate  (cytosol)

10. PPD2CSPp spontaneous cyclization reaction
   6-Amino-2-oxohexanoate <-> H2O + Delta1-Piperideine-2-carboxylate  (cytosol)

11. L PipecolateNADP 2 oxidoreductase, EC 1.5.1.21
   H+ + NADPH + Delta1-Piperideine-2-carboxylate -> NADP+ + L-Pipecolate  (cytosol)
   Genes: WP_085934991.1

12. L Pipecolateoxygen 1 6 oxidoreductase, EC 1.5.3.7
   O2 + L-Pipecolate -> H+ + Hydrogen peroxide + 2,3,4,5-Tetrahydropyridine-2-carboxylate  (cytosol)
   Genes: WP_085932459.1

13. AAPSAS, EC 1.2.1.31, 1.4.1.18
   H+ + H2O + 2,3,4,5-Tetrahydropyridine-2-carboxylate <-> L 2 Aminoadipate 6 semialdehyde  (cytosol)

14. L-aminoadipate-semialdehyde dehydrogenase (NADH), EC 1.2.1.31
   H2O + NAD+ + L 2 Aminoadipate 6 semialdehyde -> 2 H+ + NADH + L 2 Aminoadipate  (cytosol)

15. 2 Oxoadipatelipoamde 2 oxidoreductase decarboxylating and acceptor succinylating, EC 1.2.4.2
   H+ + 2 Oxoadipate + Lipoamide -> CO2 + S-Glutaryldihydrolipoamide  (cytosol)
   Genes: WP_085934042.1

16. Glutaryl CoAdihydrolipoamide S succinyltransferase, EC 2.3.1.61
   CoA + S-Glutaryldihydrolipoamide -> Dihydrolipoamide + Glutaryl-CoA  (cytosol)
   Genes: WP_085934043.1